GCF_001421905 (apachecolab/GEM-Generation-Pipeline): Transport, Inner Membrane (part 2 of 2)
Organism: an organism or community that the file does not name
252 reactions and 150 genes.
The model file names no subsystems; reactions are grouped by the subsystem or pathway that their identifiers have in BiGG, VMH, KEGG or MetaCyc, so a group may be only a fragment of its pathway.

134. Methanol reversible transport via diffusion (periplasm) (MEOHtrpp)
   Methanol [periplasm] <-> Methanol [cytosol]
   Genes: none (spontaneous)

135. L-methionine transport via ABC system (periplasm) (METabcpp)
   ATP [cytosol] + H2O [cytosol] + L-Methionine [periplasm] -> ADP [cytosol] + H+ [cytosol] + L-Methionine [cytosol] + Phosphate [cytosol]
   Genes: WP_056139692.1 or (WP_056137635.1 and WP_056139732.1) or (WP_056139692.1 and WP_056139693.1) or (WP_056139693.1 and WP_056139732.1)

136. Magnesium transport in via proton symport (periplasm) (MGt2pp)
   H+ [periplasm] + Magnesium [periplasm] -> H+ [cytosol] + Magnesium [cytosol]
   Genes: WP_056146185.1

137. Manganese (Mn+2) transport in via proton symport (periplasm) (MNt2pp)
   H+ [periplasm] + Manganese [periplasm] -> H+ [cytosol] + Manganese [cytosol]
   Genes: WP_056142551.1 or WP_056147078.1

138. Methanesulfonate transport via ABC system (periplasm) (MSO3abcpp)
   ATP [cytosol] + H2O [cytosol] + Methanesulfonate [periplasm] -> ADP [cytosol] + H+ [cytosol] + Methanesulfonate [cytosol] + Phosphate [cytosol]
   Genes: WP_056137775.1 or WP_056137777.1 or (WP_056137777.1 and WP_056139686.1) or (WP_056137777.1 and WP_200931106.1) or (WP_056139685.1 and WP_056139686.1) or (WP_056137773.1 and WP_056137775.1 and WP_056137777.1) or (WP_056137777.1 and WP_056139686.1 and WP_200931106.1) or (WP_056139685.1 and WP_056139686.1 and WP_056139689.1) or (WP_056139685.1 and WP_056139686.1 and WP_056146887.1)

139. Passive diffusion (M_XYLtpp)
   M-Xylene [periplasm] <-> M-Xylene [cytosol]

140. Nicotinic acid transport via proton symport  periplasm (NACt1pp)
   H+ [periplasm] + Nicotinate [periplasm] -> H+ [cytosol] + Nicotinate [cytosol]
   Genes: WP_164474771.1

141. Nickel transport out via antiport (periplasm) (NI2t4pp)
   H+ [periplasm] + Potassium [periplasm] + Nickel [cytosol] -> H+ [cytosol] + Potassium [cytosol] + Nickel [periplasm]
   Genes: WP_056137968.1 or WP_156368729.1 or (WP_056147397.1 and WP_162241431.1)

142. NMN permease (periplasm) (NMNPtpp)
   NMN [periplasm] -> NMN [cytosol]
   Genes: WP_056143812.1 or WP_082488962.1

143. Nitrate transport via ABC system (periplasm) (NO3abcpp), EC 3.6.3.26
   ATP [cytosol] + H2O [cytosol] + Nitrate [periplasm] -> ADP [cytosol] + H+ [cytosol] + Nitrate [cytosol] + Phosphate [cytosol]
   Genes: WP_056137773.1 or WP_056138073.1 or (WP_056137773.1 and WP_056138073.1) or (WP_056138073.1 and WP_056138074.1) or (WP_056138073.1 and WP_056138075.1) or (WP_056137773.1 and WP_056138073.1 and WP_056138074.1) or (WP_056137773.1 and WP_056138073.1 and WP_056138075.1) or (WP_056138073.1 and WP_056138074.1 and WP_056138075.1) or (WP_056140466.1 and WP_056140469.1 and WP_056140472.1) or (WP_056137773.1 and WP_056138073.1 and WP_056138074.1 and WP_056138075.1)

144. Nitrate transport in via proton symport (periplasm) (NO3t2pp)
   H+ [periplasm] + Nitrate [periplasm] -> H+ [cytosol] + Nitrate [cytosol]
   Genes: WP_056143955.1

145. Oxaloacetate transport via proton symport 2 H  periplasm (OAAt2_2pp)
   2 H+ [periplasm] + Oxaloacetate [periplasm] -> 2 H+ [cytosol] + Oxaloacetate [cytosol]
   Genes: WP_056147812.1

146. Orotate transport via proton symport (2 H) (periplasm) (OROTt2_2pp)
   2 H+ [periplasm] + Orotate [periplasm] -> 2 H+ [cytosol] + Orotate [cytosol]
   Genes: WP_056147812.1

147. Phosphatidate transport via ABC system (n-C12:0, periplasm) (PA120abcpp)
   ATP [cytosol] + H2O [cytosol] + 1,2-didodecanoyl-sn-glycerol 3-phosphate [cytosol] -> ADP [cytosol] + H+ [cytosol] + 1,2-didodecanoyl-sn-glycerol 3-phosphate [periplasm] + Phosphate [cytosol]
   Genes: WP_056137922.1 or WP_082488796.1

148. Phosphatidate transport via ABC system (n-C14:0, periplasm) (PA140abcpp)
   ATP [cytosol] + H2O [cytosol] + 1,2-ditetradecanoyl-sn-glycerol 3-phosphate [cytosol] -> ADP [cytosol] + H+ [cytosol] + 1,2-ditetradecanoyl-sn-glycerol 3-phosphate [periplasm] + Phosphate [cytosol]
   Genes: WP_056137922.1 or WP_082488796.1

149. Phosphatidate transport via ABC system (n-C14:1, periplasm) (PA141abcpp)
   ATP [cytosol] + H2O [cytosol] + 1,2-ditetradec-7-enoyl-sn-glycerol 3-phosphate [cytosol] -> ADP [cytosol] + H+ [cytosol] + 1,2-ditetradec-7-enoyl-sn-glycerol 3-phosphate [periplasm] + Phosphate [cytosol]
   Genes: WP_056137922.1 or WP_082488796.1

150. Phosphatidate transport via ABC system (n-C16:0, periplasm) (PA160abcpp)
   ATP [cytosol] + H2O [cytosol] + 1,2-dihexadecanoyl-sn-glycerol 3-phosphate [cytosol] -> ADP [cytosol] + H+ [cytosol] + 1,2-dihexadecanoyl-sn-glycerol 3-phosphate [periplasm] + Phosphate [cytosol]
   Genes: WP_056137922.1 or WP_082488796.1

151. Phosphatidate transport via ABC system (n-C16:1, periplasm) (PA161abcpp)
   ATP [cytosol] + H2O [cytosol] + 1,2-dihexadec-9-enoyl-sn-glycerol 3-phosphate [cytosol] -> ADP [cytosol] + H+ [cytosol] + 1,2-dihexadec-9-enoyl-sn-glycerol 3-phosphate [periplasm] + Phosphate [cytosol]
   Genes: WP_056137922.1 or WP_082488796.1

152. Phosphatidate transport via ABC system (n-C18:0, periplasm) (PA180abcpp)
   ATP [cytosol] + H2O [cytosol] + 1,2-dioctadecanoyl-sn-glycerol 3-phosphate [cytosol] -> ADP [cytosol] + H+ [cytosol] + 1,2-dioctadecanoyl-sn-glycerol 3-phosphate [periplasm] + Phosphate [cytosol]
   Genes: WP_056137922.1 or WP_082488796.1

153. Phosphatidate transport via ABC system (n-C18:1, periplasm) (PA181abcpp)
   ATP [cytosol] + H2O [cytosol] + 1,2-dioctadec-11-enoyl-sn-glycerol 3-phosphate [cytosol] -> ADP [cytosol] + H+ [cytosol] + 1,2-dioctadec-11-enoyl-sn-glycerol 3-phosphate [periplasm] + Phosphate [cytosol]
   Genes: WP_056137922.1 or WP_082488796.1

154. Phenylacetic acid transport via sodium symport MSF (PACt3)
   Sodium [periplasm] + Phenylacetic acid [periplasm] <-> Sodium [cytosol] + Phenylacetic acid [cytosol]
   Genes: WP_056139153.1

155. Phosphatidylethanolamine transport via ABC system (n-C12:0, periplasm) (PE120abcpp)
   ATP [cytosol] + H2O [cytosol] + Phosphatidylethanolamine (didodecanoyl, n-C12:0) [cytosol] -> ADP [cytosol] + H+ [cytosol] + Phosphatidylethanolamine (didodecanoyl, n-C12:0) [periplasm] + Phosphate [cytosol]
   Genes: WP_056137922.1 or WP_082488796.1

156. Phosphatidylethanolamine transport via ABC system (n-C14:0, periplasm) (PE140abcpp)
   ATP [cytosol] + H2O [cytosol] + Phosphatidylethanolamine (ditetradecanoyl, n-C14:0) [cytosol] -> ADP [cytosol] + H+ [cytosol] + Phosphatidylethanolamine (ditetradecanoyl, n-C14:0) [periplasm] + Phosphate [cytosol]
   Genes: WP_056137922.1 or WP_082488796.1

157. Phosphatidylethanolamine transport via ABC system (n-C14:1, periplasm) (PE141abcpp)
   ATP [cytosol] + H2O [cytosol] + Phosphatidylethanolamine (ditetradec-7-enoyl, n-C14:1) [cytosol] -> ADP [cytosol] + H+ [cytosol] + Phosphatidylethanolamine (ditetradec-7-enoyl, n-C14:1) [periplasm] + Phosphate [cytosol]
   Genes: WP_056137922.1 or WP_082488796.1

158. Phosphatidylethanolamine transport via ABC system (n-C16:0, periplasm) (PE160abcpp)
   ATP [cytosol] + H2O [cytosol] + Phosphatidylethanolamine (dihexadecanoyl, n-C16:0) [cytosol] -> ADP [cytosol] + H+ [cytosol] + Phosphatidylethanolamine (dihexadecanoyl, n-C16:0) [periplasm] + Phosphate [cytosol]
   Genes: WP_056137922.1 or WP_082488796.1

159. Phosphatidylethanolamine transport via ABC system (n-C16:1, periplasm) (PE161abcpp)
   ATP [cytosol] + H2O [cytosol] + Phosphatidylethanolamine (dihexadec-9enoyl, n-C16:1) [cytosol] -> ADP [cytosol] + H+ [cytosol] + Phosphatidylethanolamine (dihexadec-9enoyl, n-C16:1) [periplasm] + Phosphate [cytosol]
   Genes: WP_056137922.1 or WP_082488796.1

160. Phosphatidylethanolamine transport via ABC system (n-C18:0, periplasm) (PE180abcpp)
   ATP [cytosol] + H2O [cytosol] + Phosphatidylethanolamine (dioctadecanoyl, n-C18:0) [cytosol] -> ADP [cytosol] + H+ [cytosol] + Phosphatidylethanolamine (dioctadecanoyl, n-C18:0) [periplasm] + Phosphate [cytosol]
   Genes: WP_056137922.1 or WP_082488796.1

161. Phosphatidylethanolamine transport via ABC system (n-C18:1, periplasm) (PE181abcpp)
   ATP [cytosol] + H2O [cytosol] + Phosphatidylethanolamine (dioctadec-11-enoyl, n-C18:1) [cytosol] -> ADP [cytosol] + H+ [cytosol] + Phosphatidylethanolamine (dioctadec-11-enoyl, n-C18:1) [periplasm] + Phosphate [cytosol]
   Genes: WP_056137922.1 or WP_082488796.1

162. Phosphatidylglycerol transport via ABC system (n-C12:0, periplasm) (PG120abcpp)
   ATP [cytosol] + H2O [cytosol] + Phosphatidylglycerol (didodecanoyl, n-C12:0) [cytosol] -> ADP [cytosol] + H+ [cytosol] + Phosphatidylglycerol (didodecanoyl, n-C12:0) [periplasm] + Phosphate [cytosol]
   Genes: WP_056137922.1 or WP_082488796.1

163. Phosphatidylglycerol transport via ABC system (n-C14:0, periplasm) (PG140abcpp)
   ATP [cytosol] + H2O [cytosol] + Phosphatidylglycerol (ditetradecanoyl, n-C14:0) [cytosol] -> ADP [cytosol] + H+ [cytosol] + Phosphatidylglycerol (ditetradecanoyl, n-C14:0) [periplasm] + Phosphate [cytosol]
   Genes: WP_056137922.1 or WP_082488796.1

164. Phosphatidylglycerol transport via ABC system (n-C14:1, periplasm) (PG141abcpp)
   ATP [cytosol] + H2O [cytosol] + Phosphatidylglycerol (ditetradec-7-enoyl, n-C14:1) [cytosol] -> ADP [cytosol] + H+ [cytosol] + Phosphatidylglycerol (ditetradec-7-enoyl, n-C14:1) [periplasm] + Phosphate [cytosol]
   Genes: WP_056137922.1 or WP_082488796.1

165. Phosphatidylglycerol transport via ABC system (n-C16:0, periplasm) (PG160abcpp)
   ATP [cytosol] + H2O [cytosol] + Phosphatidylglycerol (dihexadecanoyl, n-C16:0) [cytosol] -> ADP [cytosol] + H+ [cytosol] + Phosphatidylglycerol (dihexadecanoyl, n-C16:0) [periplasm] + Phosphate [cytosol]
   Genes: WP_056137922.1 or WP_082488796.1

166. Phosphatidylglycerol transport via ABC system (n-C16:1, periplasm) (PG161abcpp)
   ATP [cytosol] + H2O [cytosol] + Phosphatidylglycerol (dihexadec-9-enoyl, n-C16:1) [cytosol] -> ADP [cytosol] + H+ [cytosol] + Phosphatidylglycerol (dihexadec-9-enoyl, n-C16:1) [periplasm] + Phosphate [cytosol]
   Genes: WP_056137922.1 or WP_082488796.1

167. Phosphatidylglycerol transport via ABC system (n-C18:0, periplasm) (PG180abcpp)
   ATP [cytosol] + H2O [cytosol] + Phosphatidylglycerol (dioctadecanoyl, n-C18:0) [cytosol] -> ADP [cytosol] + H+ [cytosol] + Phosphatidylglycerol (dioctadecanoyl, n-C18:0) [periplasm] + Phosphate [cytosol]
   Genes: WP_056137922.1 or WP_082488796.1

168. Phosphatidylglycerol transport via ABC system (n-C18:1, periplasm) (PG181abcpp)
   ATP [cytosol] + H2O [cytosol] + Phosphatidylglycerol (dioctadec-11-enoyl, n-C18:1) [cytosol] -> ADP [cytosol] + H+ [cytosol] + Phosphatidylglycerol (dioctadec-11-enoyl, n-C18:1) [periplasm] + Phosphate [cytosol]
   Genes: WP_056137922.1 or WP_082488796.1

169. Phosphatidylglycerophosphate transport via ABC system (n-C12:0, periplasm) (PGP120abcpp)
   ATP [cytosol] + H2O [cytosol] + Phosphatidylglycerophosphate (didodecanoyl, n-C12:0) [cytosol] -> ADP [cytosol] + H+ [cytosol] + Phosphatidylglycerophosphate (didodecanoyl, n-C12:0) [periplasm] + Phosphate [cytosol]
   Genes: WP_056137922.1 or WP_082488796.1

170. Phosphatidylglycerophosphate transport via ABC system (n-C14:0, periplasm) (PGP140abcpp)
   ATP [cytosol] + H2O [cytosol] + Phosphatidylglycerophosphate (ditetradecanoyl, n-C14:0) [cytosol] -> ADP [cytosol] + H+ [cytosol] + Phosphatidylglycerophosphate (ditetradecanoyl, n-C14:0) [periplasm] + Phosphate [cytosol]
   Genes: WP_056137922.1 or WP_082488796.1

171. Phosphatidylglycerophosphate transport via ABC system (n-C14:1, periplasm) (PGP141abcpp)
   ATP [cytosol] + H2O [cytosol] + Phosphatidylglycerophosphate (ditetradec-7-enoyl, n-C14:1) [cytosol] -> ADP [cytosol] + H+ [cytosol] + Phosphatidylglycerophosphate (ditetradec-7-enoyl, n-C14:1) [periplasm] + Phosphate [cytosol]
   Genes: WP_056137922.1 or WP_082488796.1

172. Phosphatidylglycerophosphate transport via ABC system (n-C16:0, periplasm) (PGP160abcpp)
   ATP [cytosol] + H2O [cytosol] + Phosphatidylglycerophosphate (dihexadecanoyl, n-C16:0) [cytosol] -> ADP [cytosol] + H+ [cytosol] + Phosphatidylglycerophosphate (dihexadecanoyl, n-C16:0) [periplasm] + Phosphate [cytosol]
   Genes: WP_056137922.1 or WP_082488796.1

173. Phosphatidylglycerophosphate transport via ABC system (n-C16:1, periplasm) (PGP161abcpp)
   ATP [cytosol] + H2O [cytosol] + Phosphatidylglycerophosphate (dihexadec-9-enoyl, n-C16:1) [cytosol] -> ADP [cytosol] + H+ [cytosol] + Phosphatidylglycerophosphate (dihexadec-9-enoyl, n-C16:1) [periplasm] + Phosphate [cytosol]
   Genes: WP_056137922.1 or WP_082488796.1

174. Phosphatidylglycerophosphate transport via ABC system (n-C18:0, periplasm) (PGP180abcpp)
   ATP [cytosol] + H2O [cytosol] + Phosphatidylglycerophosphate (dioctadecanoyl, n-C18:0) [cytosol] -> ADP [cytosol] + H+ [cytosol] + Phosphatidylglycerophosphate (dioctadecanoyl, n-C18:0) [periplasm] + Phosphate [cytosol]
   Genes: WP_056137922.1 or WP_082488796.1

175. Phosphatidylglycerophosphate transport via ABC system (n-C18:1, periplasm) (PGP181abcpp)
   ATP [cytosol] + H2O [cytosol] + Phosphatidylglycerophosphate (dioctadec-11-enoyl, n-C18:1) [cytosol] -> ADP [cytosol] + H+ [cytosol] + Phosphatidylglycerophosphate (dioctadec-11-enoyl, n-C18:1) [periplasm] + Phosphate [cytosol]
   Genes: WP_056137922.1 or WP_082488796.1

176. L-phenylalanine reversible transport via proton symport (periplasm) (PHEt2rpp)
   H+ [periplasm] + L-Phenylalanine [periplasm] -> H+ [cytosol] + L-Phenylalanine [cytosol]
   Genes: WP_200931100.1

177. Inorganic diphosphatase (one proton translocation) (periplasm) (PPA_1pp), EC 3.6.1.1
   H2O [cytosol] + Diphosphate [cytosol] -> H+ [periplasm] + 2 Phosphate [cytosol]
   Genes: WP_056139012.1

178. H+/Propionate symporter (periplasm) (PPAt2pp)
   H+ [periplasm] + Propionate (n-C3:0) [periplasm] -> H+ [cytosol] + Propionate (n-C3:0) [cytosol]
   Genes: WP_056138028.1

179. Na+/Propionate symporter (periplasm) (PPAt4pp)
   Sodium [periplasm] + Propionate (n-C3:0) [periplasm] -> Sodium [cytosol] + Propionate (n-C3:0) [cytosol]
   Genes: WP_056138028.1

180. L-Prolinylglycine (Pro-Gly) transport via ABC system (periplasm) (PROGLYabcpp)
   ATP [cytosol] + H2O [cytosol] + L-Prolinylglycine [periplasm] -> ADP [cytosol] + H+ [cytosol] + Phosphate [cytosol] + L-Prolinylglycine [cytosol]
   Genes: WP_056145678.1

181. L-proline transport via ABC system (periplasm) (PROabcpp)
   ATP [cytosol] + H2O [cytosol] + L-Proline [periplasm] -> ADP [cytosol] + H+ [cytosol] + Phosphate [cytosol] + L-Proline [cytosol]
   Genes: WP_082488540.1 or (WP_056142398.1 and WP_229205192.1) or (WP_056147621.1 and WP_056147625.1 and WP_056147628.1)

182. L-proline reversible transport via proton symport (periplasm) (PROt2rpp)
   H+ [periplasm] + L-Proline [periplasm] -> H+ [cytosol] + L-Proline [cytosol]
   Genes: WP_056145642.1 or WP_056146425.1

183. Putrescine transport via ABC system (periplasm) (PTRCabcpp), EC 3.6.3.31
   ATP [cytosol] + H2O [cytosol] + Putrescine [periplasm] -> ADP [cytosol] + H+ [cytosol] + Phosphate [cytosol] + Putrescine [cytosol]
   Genes: WP_056139222.1 or WP_056148381.1 or (WP_019923761.1 and WP_056138059.1 and WP_056138061.1) or (WP_019923761.1 and WP_056138059.1 and WP_056138061.1 and WP_056138594.1)

184. Pyruvate reversible transport via proton symport (periplasm) (PYRt2rpp)
   H+ [periplasm] + Pyruvate [periplasm] -> H+ [cytosol] + Pyruvate [cytosol]
   Genes: WP_056138028.1

185. Pyruvate transport via sodium symport (PYRt4pp)
   Sodium [periplasm] + Pyruvate [periplasm] -> Sodium [cytosol] + Pyruvate [cytosol]
   Genes: WP_056138028.1

186. P methyltoluene passive diffusion (P_XYLtpp)
   P-methyltoluene [periplasm] -> P-methyltoluene [cytosol]

187. Quinate transport (periplasm) (QUIN2tpp)
   Quinate [periplasm] <-> Quinate [cytosol]

188. Quinateproton symport transport (QUINtpp)
   H+ [periplasm] + Quinate [periplasm] -> H+ [cytosol] + Quinate [cytosol]
   Genes: WP_056137531.1

189. D-ribose transport via ABC system (periplasm) (RIBabcpp), EC 3.6.3.17
   ATP [cytosol] + H2O [cytosol] + D-Ribose [periplasm] -> ADP [cytosol] + H+ [cytosol] + Phosphate [cytosol] + D-Ribose [cytosol]
   Genes: WP_056137581.1 or WP_056139051.1 or WP_056142406.1 or (WP_019921194.1 and WP_056142406.1) or (WP_056137580.1 and WP_056137581.1) or (WP_056137580.1 and WP_056142398.1) or (WP_056145537.1 and WP_162241461.1) or (WP_019921194.1 and WP_056137667.1 and WP_162241461.1) or (WP_019921194.1 and WP_056144846.1 and WP_162241461.1)

190. Salmochelin S4 transport via ABC system periplasm (SALCHS4abcpp)
   ATP [cytosol] + H2O [cytosol] + Salmochelin-S4 [cytosol] -> ADP [cytosol] + H+ [cytosol] + Phosphate [cytosol] + Salmochelin-S4 [periplasm]
   Genes: WP_056141362.1 or WP_229205001.1

191. Salmochelin SX facilitated transport periplasm (SALCHSXtpp)
   Salmochelin-SX [periplasm] <-> Salmochelin-SX [cytosol]

192. L-serine export via facilitated transport (SERtpp)
   L-Serine [cytosol] -> L-Serine [periplasm]
   Genes: WP_056138432.1

193. Shikimate transport in via proton symport (periplasm) (SKMt2pp)
   H+ [periplasm] + Shikimate [periplasm] -> H+ [cytosol] + Shikimate [cytosol]
   Genes: WP_056137531.1 or WP_056145642.1

194. Sulfite transport via ABC system (periplasm) (SO3abcpp)
   ATP [cytosol] + H2O [cytosol] + Sulfite [periplasm] -> ADP [cytosol] + H+ [cytosol] + Phosphate [cytosol] + Sulfite [cytosol]
   Genes: WP_056139222.1 or (WP_056139222.1 and WP_056147947.1) or (WP_056140866.1 and WP_056140868.1 and WP_056140870.1 and WP_056140875.1)

195. Sucrose transport via PEP:Pyr  (periplasm) (SUCptspp)
   Phosphoenolpyruvate [cytosol] + Sucrose [periplasm] -> Pyruvate [cytosol] + Sucrose 6-phosphate [cytosol]
   Genes: WP_056141847.1

196. Sulfoacetate transport via ABC system (periplasm) (SULFACabcpp)
   ATP [cytosol] + H2O [cytosol] + Sulfoacetate [periplasm] -> ADP [cytosol] + H+ [cytosol] + Phosphate [cytosol] + Sulfoacetate [cytosol]
   Genes: WP_056137775.1 or WP_056137777.1 or (WP_056137777.1 and WP_056139686.1) or (WP_056137777.1 and WP_200931106.1) or (WP_056139685.1 and WP_056139686.1) or (WP_056137773.1 and WP_056137775.1 and WP_056137777.1) or (WP_056137777.1 and WP_056139686.1 and WP_200931106.1) or (WP_056139685.1 and WP_056139686.1 and WP_056139689.1) or (WP_056139685.1 and WP_056139686.1 and WP_056146887.1)

197. T4HCINNM transport via diffusion  periplasm (T4HCINNMtpp)
   Trans 4 Hydroxycinnamate [periplasm] <-> Trans 4 Hydroxycinnamate [cytosol]

198. Taurine transport via ABC system (periplasm) (TAURabcpp), EC 3.6.3.36
   ATP [cytosol] + H2O [cytosol] + Taurine [periplasm] -> ADP [cytosol] + H+ [cytosol] + Phosphate [cytosol] + Taurine [cytosol]
   Genes: WP_056137775.1 or (WP_056137773.1 and WP_056137775.1 and WP_056137777.1) or (WP_056139685.1 and WP_056139686.1 and WP_056139689.1)

199. Thiocyanate transport via diffusion  periplasm to periplasm (TCYNTtpp)
   Thiocyanate [periplasm] <-> Thiocyanate [cytosol]
   Genes: none (spontaneous)

200. Thymidine transport in via proton symport (periplasm) (THMDt2pp)
   H+ [periplasm] + Thymidine [periplasm] -> H+ [cytosol] + Thymidine [cytosol]

201. Thymine transport out via proton antiport  periplasm (THYMt4pp)
   H+ [periplasm] + Thymine [periplasm] -> H+ [cytosol] + Thymine [cytosol]
   Genes: WP_056137560.1

202. Trinitrotoluene transport via diffusion  periplasm to cytosol  irreversible (TNTtpp)
   2 4 6 Trinitrotoluene [periplasm] -> 2 4 6 Trinitrotoluene [cytosol]

203. Toluene transport via diffusion (TOLtpp)
   Toluene [periplasm] -> Toluene [cytosol]

204. Trehalose transport via PEP:Pyr PTS (periplasm) (TREptspp), EC 2.7.1.69
   Phosphoenolpyruvate [cytosol] + Trehalose [periplasm] -> Pyruvate [cytosol] + Alpha,alpha'-Trehalose 6-phosphate [cytosol]
   Genes: WP_056141847.1

205. L-tryptophan reversible transport via proton symport (periplasm) (TRPt2rpp)
   H+ [periplasm] + L-Tryptophan [periplasm] -> H+ [cytosol] + L-Tryptophan [cytosol]
   Genes: WP_200931100.1

206. Tetracycline transport (TTRCYCt2pp)
   H+ [periplasm] + Tetracycline [periplasm] -> H+ [cytosol] + Tetracycline [cytosol]

207. L-tyrosine reversible transport via proton symport (periplasm) (TYRt2rpp)
   H+ [periplasm] + L-Tyrosine [periplasm] -> H+ [cytosol] + L-Tyrosine [cytosol]
   Genes: WP_200931100.1

208. L-valine transport via ABC system (periplasm) (VALabcpp)
   ATP [cytosol] + H2O [cytosol] + L-Valine [periplasm] -> ADP [cytosol] + H+ [cytosol] + Phosphate [cytosol] + L-Valine [cytosol]
   Genes: (WP_056144319.1 and WP_056144322.1) or (WP_051120339.1 and WP_056141940.1 and WP_056142660.1) or (WP_056140897.1 and WP_056140901.1 and WP_056141002.1 and WP_056144322.1) or (WP_056140897.1 and WP_056141002.1 and WP_056141940.1 and WP_056144322.1) or (WP_056140901.1 and WP_056141002.1 and WP_056141940.1 and WP_056144322.1) or (WP_056140894.1 and WP_056140897.1 and WP_056140901.1 and WP_056141002.1 and WP_056141940.1)

209. D-xylose transport via ABC system (periplasm) (XYLabcpp)
   ATP [cytosol] + H2O [cytosol] + D-Xylose [periplasm] -> ADP [cytosol] + H+ [cytosol] + Phosphate [cytosol] + D-Xylose [cytosol]
   Genes: WP_056137433.1 and WP_056137435.1 and WP_056138348.1

210. D-xylose transport in via proton symport (periplasm) (XYLt2pp)
   H+ [periplasm] + D-Xylose [periplasm] -> H+ [cytosol] + D-Xylose [cytosol]
   Genes: WP_229205178.1

211. Zinc transport out via antiport (periplasm) (ZN2t4pp)
   H+ [periplasm] + Potassium [periplasm] + Zinc [cytosol] -> H+ [cytosol] + Potassium [cytosol] + Zinc [periplasm]
   Genes: WP_056137968.1 or WP_156368729.1 or (WP_056147397.1 and WP_162241431.1)

212. Autoinducer-2 ABC transporter (AI2abcpp)
   ATP [cytosol] + H2O [cytosol] + (2R,4S)-2-methyl-2,3,3,4-tetrahydroxytetrahydrofuran [periplasm] -> ADP [cytosol] + H+ [cytosol] + (2R,4S)-2-methyl-2,3,3,4-tetrahydroxytetrahydrofuran [cytosol] + Phosphate [cytosol]
   Genes: WP_019921194.1 and WP_056145537.1 and WP_056148381.1 and WP_227012061.1

213. Quorum signal AI-2 exporter (AI2tpp)
   (2R,4S)-2-methyl-2,3,3,4-tetrahydroxytetrahydrofuran [cytosol] -> (2R,4S)-2-methyl-2,3,3,4-tetrahydroxytetrahydrofuran [periplasm]
   Genes: WP_229204911.1

214. L-alanine transport via ABC system (periplasm) (ALAabcpp)
   L-Alanine [periplasm] + ATP [cytosol] + H2O [cytosol] -> ADP [cytosol] + L-Alanine [cytosol] + H+ [cytosol] + Phosphate [cytosol]
   Genes: (WP_056142398.1 and WP_229205192.1) or (WP_056144319.1 and WP_056144322.1) or (WP_056140901.1 and WP_056141002.1 and WP_056141940.1 and WP_056144322.1) or (WP_056140894.1 and WP_056140897.1 and WP_056140901.1 and WP_056141002.1 and WP_056141940.1)

215. L-alanine export via facilited diffusion (ALAtpp)
   L-Alanine [cytosol] -> L-Alanine [periplasm]

216. L-arabinose transport via ABC system (periplasm) (ARBabcpp), EC 3.6.3.17
   L-Arabinose [periplasm] + ATP [cytosol] + H2O [cytosol] -> ADP [cytosol] + L-Arabinose [cytosol] + H+ [cytosol] + Phosphate [cytosol]
   Genes: WP_056137582.1 or WP_056145537.1

217. L-arabinose transport via proton antiport (periplasm) (ARBt3ipp)
   L-Arabinose [cytosol] + H+ [periplasm] -> L-Arabinose [periplasm] + H+ [cytosol]
   Genes: WP_056138362.1 or WP_056143756.1 or WP_200931134.1

218. Choline transport via ABC system (periplasm) (CHLabcpp)
   ATP [cytosol] + Choline [periplasm] + H2O [cytosol] -> ADP [cytosol] + Choline [cytosol] + H+ [cytosol] + Phosphate [cytosol]
   Genes: WP_082488540.1

219. Choline transport via proton antiport (periplasm) (CHLt3pp)
   Choline [cytosol] + H+ [periplasm] -> Choline [periplasm] + H+ [cytosol]
   Genes: WP_056146013.1

220. Choline  sodium cotransport (CHOLt4ipp)
   Choline [periplasm] + Sodium [periplasm] -> Choline [cytosol] + Sodium [cytosol]
   Genes: WP_056147072.1

221. D-carnitine transport via ABC system (periplasm) (CRNDabcpp)
   ATP [cytosol] + D-Carnitine [periplasm] + H2O [cytosol] -> ADP [cytosol] + D-Carnitine [cytosol] + H+ [cytosol] + Phosphate [cytosol]
   Genes: WP_056147621.1 and WP_056147625.1 and WP_056147628.1

222. L-carnitine/D-carnitine antiporter (periplasm) (CRNt8pp)
   D-Carnitine [cytosol] + L-Carnitine [periplasm] -> D-Carnitine [periplasm] + L-Carnitine [cytosol]

223. D-carnitine outward transport (H+ antiport) (CRNDt2rpp)
   D-Carnitine [periplasm] + H+ [periplasm] -> D-Carnitine [cytosol] + H+ [cytosol]
   Genes: WP_056145642.1 or WP_056146425.1

224. Chromate transport via ABC system (periplasm) (CRO4abcpp)
   ATP [cytosol] + Chromate [periplasm] + H2O [cytosol] -> ADP [cytosol] + Chromate [cytosol] + H+ [cytosol] + Phosphate [cytosol]
   Genes: WP_056139222.1 or (WP_056139222.1 and WP_056147947.1) or (WP_056140866.1 and WP_056140868.1 and WP_056140870.1 and WP_056140875.1)

225. Chromate transport out via proton antiport (cytoplasm to periplasm) (CRO4t3pp)
   Chromate [cytosol] + H+ [periplasm] -> Chromate [periplasm] + H+ [cytosol]
   Genes: WP_056139680.1 and WP_056139682.1

226. L-cysteine export via ABC system (cytoplasm to periplasm) (CYSabc2pp), EC 3.6.3.21
   ATP [cytosol] + L-Cysteine [cytosol] + H2O [cytosol] -> ADP [cytosol] + L-Cysteine [periplasm] + H+ [cytosol] + Phosphate [cytosol]
   Genes: WP_056146397.1 or (WP_056146394.1 and WP_056146397.1)

227. L-cysteine uptake via ABC system (periplasm) (CYSabcpp), EC 3.6.3.21
   ATP [cytosol] + L-Cysteine [periplasm] + H2O [cytosol] -> ADP [cytosol] + L-Cysteine [cytosol] + H+ [cytosol] + Phosphate [cytosol]
   Genes: WP_056145968.1 or WP_056146351.1

228. L-cysteine export via facilitated transport (CYStpp)
   L-Cysteine [cytosol] -> L-Cysteine [periplasm]
   Genes: WP_056138432.1 or WP_056140888.1

229. D-arabinose transport via ABC system (periplasm) (DARBabcpp)
   D Arabinose [periplasm] + ATP [cytosol] + H2O [cytosol] -> ADP [cytosol] + D Arabinose [cytosol] + H+ [cytosol] + Phosphate [cytosol]
   Genes: WP_056137582.1

230. D-arabinose transport via proton antiport (periplasm) (DARBt3ipp)
   D Arabinose [cytosol] + H+ [periplasm] -> D Arabinose [periplasm] + H+ [cytosol]
   Genes: WP_056143756.1 or WP_200931134.1

231. Iron (II) transport via ABC system (GTP) (periplasm) (FE2Gabcpp)
   Fe2+ [periplasm] + GTP [cytosol] + H2O [cytosol] -> Fe2+ [cytosol] + GDP [cytosol] + H+ [cytosol] + Phosphate [cytosol]
   Genes: WP_056140087.1 or WP_056146846.1

232. Iron(II) transport out via antiport (periplasm) (FE2t4pp)
   Fe2+ [cytosol] + H+ [periplasm] + Potassium [periplasm] -> Fe2+ [periplasm] + H+ [cytosol] + Potassium [cytosol]
   Genes: WP_156368729.1 or (WP_056147397.1 and WP_162241431.1)

233. Glycine betaine transport via ABC system (periplasm) (GLYBabcpp)
   ATP [cytosol] + Glycine betaine [periplasm] + H2O [cytosol] -> ADP [cytosol] + Glycine betaine [cytosol] + H+ [cytosol] + Phosphate [cytosol]
   Genes: WP_082488540.1 or (WP_056147621.1 and WP_056147625.1 and WP_056147628.1)

234. Glycine betaine transport via proton antiport (periplasm) (GLYBt3pp)
   Glycine betaine [cytosol] + H+ [periplasm] -> Glycine betaine [periplasm] + H+ [cytosol]
   Genes: WP_056146013.1

235. Glycine betaine transport via proton symport (periplasm) (GLYBt2pp)
   Glycine betaine [periplasm] + H+ [periplasm] -> Glycine betaine [cytosol] + H+ [cytosol]
   Genes: WP_056145642.1

236. Betaine transport  sodium symport (GLYBti4pp)
   Glycine betaine [periplasm] + Sodium [periplasm] -> Glycine betaine [cytosol] + Sodium [cytosol]
   Genes: WP_056147072.1

237. Glutathione export via ABC system (cytoplasm to periplasm) (GTHRDabc2pp)
   ATP [cytosol] + Reduced glutathione [cytosol] + H2O [cytosol] -> ADP [cytosol] + Reduced glutathione [periplasm] + H+ [cytosol] + Phosphate [cytosol]
   Genes: WP_056146397.1 or WP_156368602.1 or (WP_056146394.1 and WP_056146397.1)

238. Reduced glutathione via ABC system (periplasm) (GTHRDabcpp)
   ATP [cytosol] + Reduced glutathione [periplasm] + H2O [cytosol] -> ADP [cytosol] + Reduced glutathione [cytosol] + H+ [cytosol] + Phosphate [cytosol]
   Genes: WP_056145675.1 or (WP_056145672.1 and WP_056145675.1) or (WP_056145672.1 and WP_056145675.1 and WP_056145681.1)

239. L-homoserineserine efflux via proton symport (HOMt2pp)
   H+ [periplasm] + L-Homoserine [cytosol] -> H+ [cytosol] + L-Homoserine [periplasm]
   Genes: WP_056138851.1 or WP_056143204.1

240. L homoserine via proton symport (HOMtpp)
   H+ [periplasm] + L-Homoserine [periplasm] -> H+ [cytosol] + L-Homoserine [cytosol]

241. Malate transport via proton symport (2 H) (periplasm) (MALt2_2pp)
   2 H+ [periplasm] + L-Malate [periplasm] -> 2 H+ [cytosol] + L-Malate [cytosol]
   Genes: WP_056147812.1

242. L-malate transport out via proton antiport (periplasm) (MALt3pp)
   H+ [periplasm] + L-Malate [cytosol] -> H+ [cytosol] + L-Malate [periplasm]

243. Melibiose transport in via symport (periplasm) (MELIBt2pp)
   H+ [periplasm] + Melibiose [periplasm] -> H+ [cytosol] + Melibiose [cytosol]

244. Melibiose transport in via antiport (periplasm) (MELIBt3ipp)
   H+ [periplasm] + Melibiose [cytosol] -> H+ [cytosol] + Melibiose [periplasm]
   Genes: WP_056138362.1 or WP_056143756.1 or WP_200931134.1

245. Protoheme transport via ABC system  periplasm to cytosol (PHEME2abcpp)
   ATP [cytosol] + H2O [cytosol] + Protoheme [periplasm] -> ADP [cytosol] + H+ [cytosol] + Protoheme [cytosol] + Phosphate [cytosol]
   Genes: WP_056142080.1 and WP_229204883.1

246. Protoheme transport via ABC system (periplasm) (PHEMEabcpp), EC 3.6.3.41
   ATP [cytosol] + H2O [cytosol] + Protoheme [cytosol] -> ADP [cytosol] + H+ [cytosol] + Protoheme [periplasm] + Phosphate [cytosol]
   Genes: WP_056146804.1 or (WP_056143078.1 and WP_056146804.1)

247. Spermidine transport via ABC system (periplasm) (SPMDabcpp), EC 3.6.3.31
   ATP [cytosol] + H2O [cytosol] + Spermidine [periplasm] -> ADP [cytosol] + H+ [cytosol] + Phosphate [cytosol] + Spermidine [cytosol]
   Genes: WP_056139222.1 or WP_056148381.1

248. Spermidine transport out via proton antiport (periplasm) (SPMDt3pp)
   H+ [periplasm] + Spermidine [cytosol] -> H+ [cytosol] + Spermidine [periplasm]
   Genes: WP_056146025.1

249. Succinate transport via proton symport (2 H) (periplasm) (SUCCt2_2pp)
   2 H+ [periplasm] + Succinate [periplasm] -> 2 H+ [cytosol] + Succinate [cytosol]
   Genes: WP_056147812.1

250. Succinate:D-tartrate antiporter (periplasm) (SUCTARTtpp)
   Succinate [cytosol] + D-tartrate [periplasm] <-> Succinate [periplasm] + D-tartrate [cytosol]

251. L-threonine transport via ABC system (periplasm) (THRabcpp)
   ATP [cytosol] + H2O [cytosol] + L-Threonine [periplasm] -> ADP [cytosol] + H+ [cytosol] + Phosphate [cytosol] + L-Threonine [cytosol]
   Genes: (WP_056144319.1 and WP_056144322.1) or (WP_056140897.1 and WP_056141002.1 and WP_056141940.1 and WP_056144322.1) or (WP_056140901.1 and WP_056141002.1 and WP_056141940.1 and WP_056144322.1) or (WP_056140894.1 and WP_056140897.1 and WP_056140901.1 and WP_056141002.1 and WP_056141940.1)

252. L-threonine efflux transport via proton antiport (periplasm) (THRt2pp)
   H+ [periplasm] + L-Threonine [cytosol] -> H+ [cytosol] + L-Threonine [periplasm]
   Genes: WP_056138851.1